One subsystem of C_symbiosum (DriesClose/Validation-PaRMMoSaHN), a genome-scale metabolic model of an organism or community that the file does not name: 5 reactions and 9 genes.

1. acetyl-CoA:phosphate acetyltransferase, EC 2.3.1.8
   Phosphate + Acetyl-CoA <=> CoA + Acetylphosphate  (cytosol)
   Genes: NOEMGP_01585

2. ATP:acetate phosphotransferase, EC 2.7.2.1
   ATP + Acetate <=> ADP + Acetylphosphate  (cytosol)
   Genes: NOEMGP_01590

3. Acetyl-CoA:acetyl-CoA C-acetyltransferase, EC 2.3.1.16, 2.3.1.9
   2 Acetyl-CoA <=> CoA + Acetoacetyl-CoA  (cytosol)
   Genes: NOEMGP_10645 or NOEMGP_14215 or NOEMGP_15040

4. Butyryl-CoA dehydrogenase (Etf complex), EC 1.3.1.109
   2 NADH + Crotonyl-CoA + 2 Oxidizedferredoxin => 2 NAD + Butyryl-CoA + 2 Reducedferredoxin  (cytosol)
   Genes: (NOEMGP_09925 or NOEMGP_10620 or NOEMGP_10705) and NOEMGP_10625

5. butanoyl-CoA:acetyl-CoA C-butanoyltransferase, EC 2.3.1.9, 2.3.1.16
   Acetyl-CoA + Butyryl-CoA <=> CoA + 3-Oxohexanoyl-CoA  (cytosol)
   Genes: NOEMGP_10645 or NOEMGP_14215 or NOEMGP_15040

Subsystem: L-lysine fermentation to acetate and butanoate